# Microbial metabolism in diverse environments - Apibacter sp. B3706
KEGG pathway apic01120
Organism: Apibacter sp. B3706
The steps and any description are KEGG's general ones. This genome's genes are matched to them by orthology.
Only part of this genome's gene assignments is listed here.
Class: Pathway map

## Reactions
Fumarate <=> (S)-Malate. (S)-Malate <=> Fumarate + H2O (R01082, EC 4.2.1.2). Catalysed by fumarate hydratase, class II: fumC (G8C41_06180).
Succinate <=> Succinyl-CoA. ATP + Succinate + CoA <=> ADP + Orthophosphate + Succinyl-CoA (R00405, EC 6.2.1.5). Catalysed by succinyl-CoA synthetase alpha subunit: sucD (G8C41_03265).
L-Aspartate <=> 4-Phospho-L-aspartate. ATP + L-Aspartate <=> ADP + 4-Phospho-L-aspartate (R00480, EC 2.7.2.4). Catalysed by bifunctional aspartokinase / homoserine dehydrogenase 1: thrA (G8C41_00325).
Pyruvate <=> Phosphoenolpyruvate. ATP + Pyruvate <=> ADP + Phosphoenolpyruvate (R00200, EC 2.7.1.40). Catalysed by pyruvate kinase: pyk (G8C41_08060).
Pyruvate <=> Acetyl-CoA. Pyruvate + CoA + NAD+ <=> Acetyl-CoA + CO2 + NADH + H+ (R00209, EC 1.2.1.104). Catalysed by dihydrolipoyl dehydrogenase: lpdA (G8C41_01690), lpdA (G8C41_04260).
2-Oxoglutarate <=> Succinyl-CoA. 2-Oxoglutarate + CoA + NAD+ <=> Succinyl-CoA + CO2 + NADH + H+ (R08549, EC 1.2.1.105). Catalysed by dihydrolipoyl dehydrogenase: lpdA.
L-Glutamyl-tRNA(Glu) <=> (S)-4-Amino-5-oxopentanoate. L-Glutamyl-tRNA(Glu) + NADPH + H+ <=> (S)-4-Amino-5-oxopentanoate + tRNA(Glu) + NADP+ (R04109, EC 1.2.1.70). Catalysed by glutamyl-tRNA reductase: hemA (G8C41_09145).
L-Homoserine <=> L-Aspartate 4-semialdehyde. L-Homoserine + NAD+ <=> L-Aspartate 4-semialdehyde + NADH + H+ (R01773, EC 1.1.1.3). Catalysed by bifunctional aspartokinase / homoserine dehydrogenase 1: thrA.
L-Homoserine <=> L-Aspartate 4-semialdehyde. L-Homoserine + NADP+ <=> L-Aspartate 4-semialdehyde + NADPH + H+ (R01775, EC 1.1.1.3). Catalysed by bifunctional aspartokinase / homoserine dehydrogenase 1: thrA.
2,3,4,5-Tetrahydrodipicolinate <=> (2S,4S)-4-Hydroxy-2,3,4,5-tetrahydrodipicolinate. 2,3,4,5-Tetrahydrodipicolinate + NAD+ + H2O <=> (2S,4S)-4-Hydroxy-2,3,4,5-tetrahydrodipicolinate + NADH + H+ (R04198, EC 1.17.1.8). Catalysed by 4-hydroxy-tetrahydrodipicolinate reductase: dapB (G8C41_04105).
2,3,4,5-Tetrahydrodipicolinate <=> (2S,4S)-4-Hydroxy-2,3,4,5-tetrahydrodipicolinate. 2,3,4,5-Tetrahydrodipicolinate + NADP+ + H2O <=> (2S,4S)-4-Hydroxy-2,3,4,5-tetrahydrodipicolinate + NADPH + H+ (R04199, EC 1.17.1.8). Catalysed by 4-hydroxy-tetrahydrodipicolinate reductase: dapB.
